Mergem of draft translated to metanetx (mergem v1.1.0) (natJimenez/eukaryo_methods): pyrimidine deoxyribonucleotides de novo biosynthesis III (part 1 of 3)
Organism: an organism or community that the file does not name
8 reactions and 825 genes.
The model file names no subsystems; reactions are grouped by the subsystem or pathway that their identifiers have in BiGG, VMH, KEGG or MetaCyc, so a group may be only a fragment of its pathway.

1. thymidylate kinase (MNXR97804~)
   ATP + dTMP => ADP + dTDP  (cytosol)
   Genes: gp_EGV__NINE____FIVE____THREE____THREE____SEVEN______FOUR____SIX______ONE__ or gp_EGW__ZERO____ONE____TWO____FIVE____FIVE______FOUR____SIX______ONE__

2. nucleoside diphosphate kinase (MNXR101937)
   dTDP + ATP => dTTP + ADP  (cytosol)
   Genes: gp_EGV__NINE____THREE____FIVE____EIGHT____EIGHT______FOUR____SIX______ONE__ or gp_EGW__ZERO____FOUR____FOUR____TWO____FIVE______FOUR____SIX______ONE__ or gp_EGW__ONE____ONE____TWO____SIX____ONE______FOUR____SIX______ONE__ or gp_EGV__NINE____FIVE____ZERO____FIVE____TWO______FOUR____SIX______ONE__ or gp_EGW__ONE____ONE____ZERO____ZERO____NINE______FOUR____SIX______ONE__ or gp_EGW__ZERO____SIX____ZERO____SEVEN____EIGHT______FOUR____SIX______ONE__ or gp_EGW__ZERO____EIGHT____TWO____SIX____EIGHT______FOUR____SIX______ONE__ or gp_EGW__ZERO____SEVEN____SIX____SEVEN____FOUR______FOUR____SIX______ONE__ or gp_EGW__ZERO____FOUR____THREE____SIX____FIVE______FOUR____SIX______ONE__ or gp_EGW__ZERO____THREE____FOUR____SEVEN____SEVEN______FOUR____SIX______ONE__ or gp_EGW__ZERO____EIGHT____TWO____SIX____SEVEN______FOUR____SIX______ONE__ or gp_EGV__NINE____EIGHT____SEVEN____FOUR____SEVEN______FOUR____SIX______ONE__ or gp_EGV__NINE____NINE____SEVEN____FIVE____ONE______FOUR____SIX______ONE__ or gp_EGW__ZERO____ONE____TWO____FIVE____FIVE______FOUR____SIX______ONE__ or gp_EGV__NINE____EIGHT____EIGHT____FIVE____THREE______FOUR____SIX______ONE__ or gp_EGW__ZERO____TWO____ZERO____EIGHT____SEVEN______FOUR____SIX______ONE__ or gp_EGW__ZERO____FIVE____FOUR____SIX____SEVEN______FOUR____SIX______ONE__ or gp_EGW__ZERO____TWO____SIX____SIX____ZERO______FOUR____SIX______ONE__ or gp_EGW__ONE____THREE____NINE____THREE____THREE______FOUR____SIX______ONE__ or gp_EGV__NINE____TWO____ONE____FOUR____TWO______FOUR____SIX______ONE__

3. ribonucleoside triphosphate phosphatase (MNXR102045)
   H2O + CTP => H+ + phosphate + CDP  (cytosol)
   Genes: gp_EGV__NINE____TWO____ZERO____FOUR____SEVEN______FOUR____SIX______ONE__ or gp_EGW__ZERO____FOUR____NINE____EIGHT____ZERO______FOUR____SIX______ONE__ or gp_EGV__NINE____FIVE____SEVEN____TWO____ONE______FOUR____SIX______ONE__ or gp_EGV__NINE____SIX____ONE____SEVEN____FOUR______FOUR____SIX______ONE__ or gp_EGW__ZERO____ZERO____TWO____FIVE____FIVE______FOUR____SIX______ONE__ or gp_EGV__NINE____NINE____SEVEN____FIVE____THREE______FOUR____SIX______ONE__ or gp_EGW__ZERO____SEVEN____FIVE____NINE____EIGHT______FOUR____SIX______ONE__ or gp_EGW__ZERO____FOUR____SIX____FIVE____FIVE______FOUR____SIX______ONE__ or gp_EGW__ONE____TWO____NINE____SIX____TWO______FOUR____SIX______ONE__ or gp_EGW__ONE____FOUR____THREE____THREE____ZERO______FOUR____SIX______ONE__ or gp_EGW__ZERO____SIX____SEVEN____TWO____FIVE______FOUR____SIX______ONE__ or gp_EGV__NINE____ONE____SEVEN____ZERO____TWO______FOUR____SIX______ONE__ or gp_EGV__NINE____ONE____TWO____SEVEN____FOUR______FOUR____SIX______ONE__ or gp_EGW__ZERO____NINE____ONE____TWO____EIGHT______FOUR____SIX______ONE__ or gp_EGW__ZERO____SEVEN____FOUR____NINE____ZERO______FOUR____SIX______ONE__ or gp_EGW__ZERO____THREE____ONE____ONE____ZERO______FOUR____SIX______ONE__ or gp_EGW__ONE____ZERO____EIGHT____SIX____SIX______FOUR____SIX______ONE__ or gp_EGW__ONE____ZERO____FIVE____SEVEN____SIX______FOUR____SIX______ONE__ or gp_EGW__ZERO____EIGHT____SIX____NINE____FIVE______FOUR____SIX______ONE__ or gp_EGW__ONE____FOUR____SIX____FOUR____SIX______FOUR____SIX______ONE__ or gp_EGV__NINE____EIGHT____ONE____SEVEN____SEVEN______FOUR____SIX______ONE__ or gp_EGW__ZERO____SIX____SEVEN____NINE____THREE______FOUR____SIX______ONE__ or gp_EGV__NINE____EIGHT____SIX____SIX____ONE______FOUR____SIX______ONE__ or gp_EGW__ZERO____EIGHT____ONE____FIVE____NINE______FOUR____SIX______ONE__ or gp_EGW__ZERO____TWO____TWO____FOUR____EIGHT______FOUR____SIX______ONE__ or gp_EGW__ZERO____TWO____NINE____ZERO____FIVE______FOUR____SIX______ONE__ or gp_EGV__NINE____TWO____NINE____ZERO____FOUR______FOUR____SIX______ONE__ or gp_EGW__ONE____FOUR____NINE____FIVE____NINE______FOUR____SIX______ONE__ or gp_EGW__ONE____ONE____FIVE____TWO____EIGHT______FOUR____SIX______ONE__ or gp_EGW__ONE____TWO____SEVEN____NINE____FOUR______FOUR____SIX______ONE__ or gp_EGV__NINE____EIGHT____ZERO____ZERO____FOUR______FOUR____SIX______ONE__ or gp_EGW__ZERO____ONE____TWO____EIGHT____EIGHT______FOUR____SIX______ONE__ or gp_EGW__ZERO____FIVE____SIX____SIX____ONE______FOUR____SIX______ONE__ or gp_EGW__ONE____TWO____FOUR____NINE____ZERO______FOUR____SIX______ONE__ or gp_EGW__ONE____THREE____FOUR____NINE____FOUR______FOUR____SIX______ONE__ or gp_EGV__NINE____SEVEN____THREE____NINE____THREE______FOUR____SIX______ONE__ or gp_EGW__ONE____ONE____SEVEN____EIGHT____FIVE______FOUR____SIX______ONE__ or gp_EGW__ONE____FOUR____SIX____SIX____FOUR______FOUR____SIX______ONE__ or gp_EGV__NINE____THREE____FIVE____ZERO____SEVEN______FOUR____SIX______ONE__ or gp_EGW__ZERO____NINE____SEVEN____SEVEN____SEVEN______FOUR____SIX______ONE__ or gp_EGW__ZERO____SIX____FIVE____FOUR____FOUR______FOUR____SIX______ONE__ or gp_EGW__ONE____ONE____SIX____ONE____EIGHT______FOUR____SIX______ONE__ or gp_EGW__ONE____ONE____TWO____FIVE____FOUR______FOUR____SIX______ONE__ or gp_EGV__NINE____ONE____SEVEN____EIGHT____EIGHT______FOUR____SIX______ONE__ or gp_EGW__ONE____FOUR____ZERO____SIX____TWO______FOUR____SIX______ONE__ or gp_EGV__NINE____FOUR____SIX____ONE____NINE______FOUR____SIX______ONE__ or gp_EGV__NINE____TWO____SIX____SIX____FIVE______FOUR____SIX______ONE__ or gp_EGW__ZERO____NINE____TWO____TWO____NINE______FOUR____SIX______ONE__ or gp_EGW__ZERO____NINE____ZERO____ONE____SEVEN______FOUR____SIX______ONE__ or gp_EGW__ZERO____EIGHT____THREE____TWO____SIX______FOUR____SIX______ONE__ or gp_EGV__NINE____FIVE____TWO____SEVEN____SEVEN______FOUR____SIX______ONE__ or gp_EGW__ZERO____FOUR____TWO____SEVEN____EIGHT______FOUR____SIX______ONE__ or gp_EGW__ZERO____SEVEN____EIGHT____FIVE____EIGHT______FOUR____SIX______ONE__ or gp_EGW__ONE____FOUR____SIX____ONE____ZERO______FOUR____SIX______ONE__ or gp_EGV__NINE____EIGHT____SEVEN____ZERO____FIVE______FOUR____SIX______ONE__ or gp_EGV__NINE____FIVE____FIVE____SIX____FOUR______FOUR____SIX______ONE__ or gp_EGV__NINE____SEVEN____NINE____TWO____SEVEN______FOUR____SIX______ONE__ or gp_EGV__NINE____NINE____EIGHT____SEVEN____FOUR______FOUR____SIX______ONE__ or gp_EGV__NINE____ONE____SEVEN____EIGHT____THREE______FOUR____SIX______ONE__ or gp_EGW__ONE____FOUR____FIVE____FOUR____NINE______FOUR____SIX______ONE__ or gp_EGW__ONE____THREE____FOUR____ZERO____EIGHT______FOUR____SIX______ONE__ or gp_EGW__ZERO____ZERO____FIVE____FOUR____SIX______FOUR____SIX______ONE__ or gp_EGW__ZERO____ZERO____SEVEN____ONE____FOUR______FOUR____SIX______ONE__ or gp_EGW__ZERO____ONE____TWO____ZERO____FOUR______FOUR____SIX______ONE__ or gp_EGW__ZERO____THREE____SEVEN____ONE____SIX______FOUR____SIX______ONE__ or gp_EGV__NINE____NINE____TWO____FIVE____FOUR______FOUR____SIX______ONE__ or gp_EGW__ZERO____EIGHT____ONE____ZERO____NINE______FOUR____SIX______ONE__ or gp_EGV__NINE____FOUR____ONE____NINE____EIGHT______FOUR____SIX______ONE__ or gp_EGV__NINE____TWO____SIX____NINE____SIX______FOUR____SIX______ONE__ or gp_EGW__ZERO____ZERO____EIGHT____ONE____ONE______FOUR____SIX______ONE__ or gp_EGV__NINE____SEVEN____ZERO____SIX____ZERO______FOUR____SIX______ONE__ or gp_EGV__NINE____ONE____TWO____SEVEN____NINE______FOUR____SIX______ONE__ or gp_EGV__NINE____FOUR____EIGHT____EIGHT____ZERO______FOUR____SIX______ONE__ or gp_EGV__NINE____TWO____THREE____SEVEN____NINE______FOUR____SIX______ONE__ or gp_EGW__ZERO____TWO____TWO____ZERO____FIVE______FOUR____SIX______ONE__ or gp_EGW__ZERO____SIX____SIX____FOUR____SEVEN______FOUR____SIX______ONE__ or gp_EGW__ONE____ZERO____EIGHT____THREE____SEVEN______FOUR____SIX______ONE__ or gp_EGW__ONE____FOUR____ZERO____EIGHT____ONE______FOUR____SIX______ONE__ or gp_EGV__NINE____NINE____EIGHT____FOUR____FOUR______FOUR____SIX______ONE__ or gp_EGV__NINE____SIX____TWO____TWO____THREE______FOUR____SIX______ONE__ or gp_EGW__ONE____TWO____TWO____EIGHT____THREE______FOUR____SIX______ONE__ or gp_EGW__ZERO____ONE____ONE____EIGHT____FIVE______FOUR____SIX______ONE__ or gp_EGW__ZERO____TWO____FOUR____NINE____EIGHT______FOUR____SIX______ONE__ or gp_EGV__NINE____FOUR____NINE____TWO____EIGHT______FOUR____SIX______ONE__ or gp_EGW__ZERO____FOUR____FIVE____FOUR____ONE______FOUR____SIX______ONE__ or gp_EGW__ZERO____SEVEN____EIGHT____NINE____ZERO______FOUR____SIX______ONE__ or gp_EGW__ZERO____EIGHT____SIX____FOUR____ONE______FOUR____SIX______ONE__ or gp_EGW__ZERO____EIGHT____SEVEN____FOUR____NINE______FOUR____SIX______ONE__ or gp_EGW__ZERO____SIX____TWO____SEVEN____SEVEN______FOUR____SIX______ONE__ or gp_EGW__ZERO____FOUR____TWO____SIX____THREE______FOUR____SIX______ONE__ or gp_EGV__NINE____EIGHT____NINE____THREE____SEVEN______FOUR____SIX______ONE__ or gp_EGW__ONE____ZERO____TWO____TWO____SIX______FOUR____SIX______ONE__ or gp_EGW__ONE____ZERO____EIGHT____FIVE____SEVEN______FOUR____SIX______ONE__ or gp_EGV__NINE____THREE____SEVEN____EIGHT____FIVE______FOUR____SIX______ONE__ or gp_EGW__ZERO____SIX____THREE____NINE____NINE______FOUR____SIX______ONE__ or gp_EGW__ZERO____NINE____ZERO____THREE____THREE______FOUR____SIX______ONE__ or gp_EGW__ZERO____NINE____EIGHT____NINE____SIX______FOUR____SIX______ONE__ or gp_EGW__ZERO____FOUR____FIVE____ZERO____EIGHT______FOUR____SIX______ONE__ or gp_EGV__NINE____SIX____SIX____TWO____NINE______FOUR____SIX______ONE__ or gp_EGW__ONE____TWO____EIGHT____THREE____ONE______FOUR____SIX______ONE__ or gp_EGV__NINE____SEVEN____THREE____NINE____FOUR______FOUR____SIX______ONE__ or gp_EGV__NINE____SEVEN____ZERO____ONE____THREE______FOUR____SIX______ONE__ or gp_EGV__NINE____THREE____EIGHT____EIGHT____ZERO______FOUR____SIX______ONE__ or gp_EGV__NINE____NINE____TWO____ONE____NINE______FOUR____SIX______ONE__ or gp_EGV__NINE____ONE____FOUR____SEVEN____SIX______FOUR____SIX______ONE__ or gp_EGW__ZERO____SIX____NINE____THREE____NINE______FOUR____SIX______ONE__ or gp_EGW__ZERO____ZERO____SIX____SEVEN____SIX______FOUR____SIX______ONE__ or gp_EGV__NINE____ONE____EIGHT____THREE____SIX______FOUR____SIX______ONE__ or gp_EGW__ZERO____ONE____SIX____EIGHT____THREE______FOUR____SIX______ONE__ or gp_EGV__NINE____FIVE____ONE____SEVEN____SIX______FOUR____SIX______ONE__ or gp_EGV__NINE____THREE____EIGHT____THREE____FIVE______FOUR____SIX______ONE__ or gp_EGW__ZERO____EIGHT____TWO____ONE____NINE______FOUR____SIX______ONE__ or gp_EGW__ONE____ZERO____FOUR____SEVEN____TWO______FOUR____SIX______ONE__ or gp_EGW__ONE____ONE____ZERO____NINE____SIX______FOUR____SIX______ONE__ or gp_EGV__NINE____TWO____ONE____FIVE____SIX______FOUR____SIX______ONE__ or gp_EGW__ONE____TWO____TWO____NINE____FOUR______FOUR____SIX______ONE__ or gp_EGV__NINE____TWO____ZERO____NINE____NINE______FOUR____SIX______ONE__ or gp_EGW__ZERO____SEVEN____FOUR____FOUR____EIGHT______FOUR____SIX______ONE__ or gp_EGV__NINE____SEVEN____EIGHT____SIX____ONE______FOUR____SIX______ONE__ or gp_EGW__ONE____THREE____ZERO____THREE____EIGHT______FOUR____SIX______ONE__ or gp_EGW__ONE____FOUR____THREE____FOUR____FIVE______FOUR____SIX______ONE__ or gp_EGV__NINE____THREE____FIVE____ZERO____FIVE______FOUR____SIX______ONE__ or gp_EGW__ZERO____THREE____ZERO____SEVEN____SEVEN______FOUR____SIX______ONE__ or gp_EGW__ZERO____FIVE____EIGHT____EIGHT____ONE______FOUR____SIX______ONE__ or gp_EGW__ONE____ZERO____NINE____EIGHT____NINE______FOUR____SIX______ONE__ or gp_EGW__ZERO____ZERO____TWO____NINE____SEVEN______FOUR____SIX______ONE__ or gp_EGV__NINE____THREE____FIVE____NINE____TWO______FOUR____SIX______ONE__ or gp_EGW__ZERO____SIX____FOUR____EIGHT____EIGHT______FOUR____SIX______ONE__ or gp_EGW__ONE____ONE____EIGHT____SEVEN____ZERO______FOUR____SIX______ONE__ or gp_EGW__ZERO____SIX____EIGHT____TWO____THREE______FOUR____SIX______ONE__ or gp_EGW__ZERO____THREE____TWO____SIX____SEVEN______FOUR____SIX______ONE__ or gp_EGW__ZERO____EIGHT____FIVE____ZERO____THREE______FOUR____SIX______ONE__ or gp_EGW__ONE____ZERO____FOUR____ONE____SEVEN______FOUR____SIX______ONE__ or gp_EGW__ONE____TWO____TWO____ZERO____THREE______FOUR____SIX______ONE__ or gp_EGW__ZERO____EIGHT____FIVE____TWO____TWO______FOUR____SIX______ONE__ or gp_EGW__ZERO____SEVEN____TWO____ZERO____NINE______FOUR____SIX______ONE__ or gp_EGW__ONE____TWO____FOUR____TWO____SIX______FOUR____SIX______ONE__ or gp_EGW__ONE____FIVE____ZERO____FIVE____NINE______FOUR____SIX______ONE__ or gp_EGW__ZERO____FOUR____NINE____NINE____SEVEN______FOUR____SIX______ONE__ or gp_EGV__NINE____ONE____EIGHT____THREE____ONE______FOUR____SIX______ONE__ or gp_EGV__NINE____SEVEN____ZERO____ONE____TWO______FOUR____SIX______ONE__ or gp_EGW__ONE____ONE____FOUR____EIGHT____SIX______FOUR____SIX______ONE__ or gp_EGW__ZERO____SEVEN____SIX____ZERO____SEVEN______FOUR____SIX______ONE__ or gp_EGW__ZERO____EIGHT____SEVEN____FIVE____ONE______FOUR____SIX______ONE__ or gp_EGV__NINE____THREE____EIGHT____SEVEN____SEVEN______FOUR____SIX______ONE__ or gp_EGW__ONE____FOUR____ZERO____SIX____ONE______FOUR____SIX______ONE__ or gp_EGV__NINE____SIX____FIVE____EIGHT____FOUR______FOUR____SIX______ONE__ or gp_EGV__NINE____FIVE____SEVEN____FIVE____NINE______FOUR____SIX______ONE__ or gp_EGW__ZERO____EIGHT____TWO____SEVEN____FOUR______FOUR____SIX______ONE__ or gp_EGW__ZERO____TWO____FIVE____FOUR____THREE______FOUR____SIX______ONE__ or gp_EGV__NINE____FOUR____EIGHT____EIGHT____SEVEN______FOUR____SIX______ONE__ or gp_EGW__ONE____FIVE____ONE____TWO____EIGHT______FOUR____SIX______ONE__ or gp_EGV__NINE____NINE____ZERO____ONE____FOUR______FOUR____SIX______ONE__ or gp_EGV__NINE____SIX____SEVEN____EIGHT____EIGHT______FOUR____SIX______ONE__ or gp_EGV__NINE____FOUR____FOUR____FIVE____FIVE______FOUR____SIX______ONE__ or gp_EGW__ZERO____TWO____SIX____EIGHT____ZERO______FOUR____SIX______ONE__ or gp_EGV__NINE____FIVE____SIX____FIVE____EIGHT______FOUR____SIX______ONE__ or gp_EGW__ZERO____THREE____FOUR____NINE____TWO______FOUR____SIX______ONE__ or gp_EGW__ONE____FIVE____ZERO____NINE____THREE______FOUR____SIX______ONE__ or gp_EGW__ZERO____NINE____ZERO____EIGHT____TWO______FOUR____SIX______ONE__ or gp_EGW__ONE____ONE____FOUR____THREE____ZERO______FOUR____SIX______ONE__ or gp_EGW__ZERO____FIVE____ONE____SEVEN____NINE______FOUR____SIX______ONE__ or gp_EGV__NINE____SIX____SIX____TWO____ONE______FOUR____SIX______ONE__ or gp_EGW__ONE____ZERO____ZERO____ONE____FIVE______FOUR____SIX______ONE__ or gp_EGV__NINE____SIX____FOUR____FIVE____FIVE______FOUR____SIX______ONE__ or gp_EGW__ONE____TWO____SIX____THREE____NINE______FOUR____SIX______ONE__ or gp_EGV__NINE____FOUR____EIGHT____SEVEN____NINE______FOUR____SIX______ONE__ or gp_EGW__ONE____TWO____ZERO____EIGHT____ONE______FOUR____SIX______ONE__ or gp_EGW__ZERO____NINE____THREE____ONE____FOUR______FOUR____SIX______ONE__ or gp_EGW__ZERO____ZERO____SEVEN____FOUR____ONE______FOUR____SIX______ONE__ or gp_EGW__ONE____ZERO____NINE____EIGHT____ZERO______FOUR____SIX______ONE__ or gp_EGW__ZERO____THREE____THREE____SEVEN____TWO______FOUR____SIX______ONE__ or gp_EGW__ONE____ZERO____NINE____TWO____THREE______FOUR____SIX______ONE__ or gp_EGW__ONE____THREE____THREE____SIX____THREE______FOUR____SIX______ONE__ or gp_EGV__NINE____TWO____ONE____ONE____THREE______FOUR____SIX______ONE__ or gp_EGW__ZERO____TWO____TWO____SIX____ZERO______FOUR____SIX______ONE__ or gp_EGW__ZERO____THREE____NINE____FOUR____EIGHT______FOUR____SIX______ONE__ or gp_EGV__NINE____SIX____FIVE____THREE____FOUR______FOUR____SIX______ONE__ or gp_EGW__ZERO____SIX____NINE____NINE____TWO______FOUR____SIX______ONE__ or gp_EGW__ZERO____SEVEN____ZERO____ZERO____THREE______FOUR____SIX______ONE__ or gp_EGV__NINE____THREE____SEVEN____EIGHT____NINE______FOUR____SIX______ONE__ or gp_EGV__NINE____NINE____ONE____FIVE____EIGHT______FOUR____SIX______ONE__ or gp_EGW__ONE____ONE____TWO____SEVEN____EIGHT______FOUR____SIX______ONE__ or gp_EGW__ONE____ONE____SEVEN____NINE____TWO______FOUR____SIX______ONE__ or gp_EGW__ZERO____EIGHT____EIGHT____EIGHT____SEVEN______FOUR____SIX______ONE__ or gp_EGW__ONE____ONE____ZERO____EIGHT____FOUR______FOUR____SIX______ONE__ or gp_EGV__NINE____EIGHT____NINE____EIGHT____SEVEN______FOUR____SIX______ONE__ or gp_EGV__NINE____FIVE____ZERO____SEVEN____THREE______FOUR____SIX______ONE__ or gp_EGV__NINE____THREE____SEVEN____NINE____ZERO______FOUR____SIX______ONE__ or gp_EGV__NINE____FOUR____THREE____SEVEN____TWO______FOUR____SIX______ONE__ or gp_EGV__NINE____SEVEN____ONE____FIVE____FIVE______FOUR____SIX______ONE__ or gp_EGW__ONE____FOUR____ONE____SEVEN____ONE______FOUR____SIX______ONE__ or gp_EGW__ONE____THREE____EIGHT____FOUR____THREE______FOUR____SIX______ONE__ or gp_EGV__NINE____SIX____SEVEN____SIX____ZERO______FOUR____SIX______ONE__ or gp_EGW__ONE____ONE____ZERO____SEVEN____FOUR______FOUR____SIX______ONE__ or gp_EGV__NINE____SIX____ZERO____SEVEN____FOUR______FOUR____SIX______ONE__ or gp_EGW__ONE____ONE____EIGHT____NINE____EIGHT______FOUR____SIX______ONE__ or gp_EGW__ONE____ZERO____ZERO____FIVE____THREE______FOUR____SIX______ONE__ or gp_EGV__NINE____SIX____NINE____FOUR____FIVE______FOUR____SIX______ONE__ or gp_EGW__ZERO____ONE____NINE____FIVE____EIGHT______FOUR____SIX______ONE__ or gp_EGW__ZERO____NINE____TWO____SIX____NINE______FOUR____SIX______ONE__ or gp_EGV__NINE____SIX____ONE____EIGHT____THREE______FOUR____SIX______ONE__ or gp_EGW__ZERO____ZERO____SIX____EIGHT____EIGHT______FOUR____SIX______ONE__ or gp_EGV__NINE____ONE____FIVE____THREE____THREE______FOUR____SIX______ONE__ or gp_EGW__ONE____THREE____SEVEN____SIX____TWO______FOUR____SIX______ONE__ or gp_EGV__NINE____FIVE____ONE____SEVEN____SEVEN______FOUR____SIX______ONE__ or gp_EGW__ONE____FOUR____FIVE____FOUR____FOUR______FOUR____SIX______ONE__ or gp_EGV__NINE____TWO____FIVE____SEVEN____TWO______FOUR____SIX______ONE__ or gp_EGV__NINE____FIVE____TWO____SIX____THREE______FOUR____SIX______ONE__ or gp_EGW__ONE____ONE____TWO____ONE____TWO______FOUR____SIX______ONE__ or gp_EGW__ZERO____EIGHT____ZERO____FOUR____THREE______FOUR____SIX______ONE__ or gp_EGW__ONE____FOUR____NINE____EIGHT____FOUR______FOUR____SIX______ONE__ or gp_EGV__NINE____TWO____THREE____TWO____ONE______FOUR____SIX______ONE__ or gp_EGV__NINE____FIVE____EIGHT____ZERO____ZERO______FOUR____SIX______ONE__ or gp_EGV__NINE____SEVEN____NINE____ZERO____THREE______FOUR____SIX______ONE__ or gp_EGV__NINE____EIGHT____NINE____SEVEN____FIVE______FOUR____SIX______ONE__ or gp_EGW__ONE____ZERO____SEVEN____THREE____EIGHT______FOUR____SIX______ONE__ or gp_EGV__NINE____SIX____ZERO____ZERO____SIX______FOUR____SIX______ONE__ or gp_EGW__ZERO____ONE____FOUR____NINE____FOUR______FOUR____SIX______ONE__ or gp_EGV__NINE____EIGHT____THREE____THREE____NINE______FOUR____SIX______ONE__ or gp_EGW__ONE____TWO____THREE____SIX____ONE______FOUR____SIX______ONE__ or gp_EGV__NINE____EIGHT____THREE____SIX____TWO______FOUR____SIX______ONE__ or gp_EGW__ZERO____NINE____FOUR____SIX____FIVE______FOUR____SIX______ONE__ or gp_EGW__ZERO____FOUR____TWO____SIX____TWO______FOUR____SIX______ONE__ or gp_EGW__ONE____FOUR____TWO____SEVEN____ONE______FOUR____SIX______ONE__ or gp_EGW__ONE____ZERO____THREE____NINE____NINE______FOUR____SIX______ONE__ or gp_EGW__ONE____TWO____THREE____SEVEN____THREE______FOUR____SIX______ONE__ or gp_EGW__ZERO____TWO____ONE____TWO____TWO______FOUR____SIX______ONE__ or gp_EGV__NINE____TWO____EIGHT____NINE____TWO______FOUR____SIX______ONE__ or gp_EGW__ZERO____SEVEN____FOUR____FIVE____FOUR______FOUR____SIX______ONE__ or gp_EGV__NINE____ONE____FOUR____EIGHT____THREE______FOUR____SIX______ONE__ or gp_EGW__ONE____ZERO____ZERO____ONE____EIGHT______FOUR____SIX______ONE__ or gp_EGV__NINE____SEVEN____FOUR____FIVE____ZERO______FOUR____SIX______ONE__ or gp_EGW__ZERO____ONE____NINE____FOUR____SEVEN______FOUR____SIX______ONE__ or gp_EGV__NINE____TWO____ZERO____SIX____TWO______FOUR____SIX______ONE__ or gp_EGV__NINE____FIVE____FIVE____TWO____EIGHT______FOUR____SIX______ONE__ or gp_EGW__ZERO____FIVE____FOUR____TWO____FOUR______FOUR____SIX______ONE__ or gp_EGW__ZERO____SEVEN____EIGHT____FIVE____ONE______FOUR____SIX______ONE__ or gp_EGW__ZERO____FIVE____FOUR____ZERO____SEVEN______FOUR____SIX______ONE__ or gp_EGW__ZERO____TWO____ZERO____SEVEN____EIGHT______FOUR____SIX______ONE__ or gp_EGV__NINE____NINE____FOUR____EIGHT____ONE______FOUR____SIX______ONE__ or gp_EGV__NINE____NINE____NINE____ZERO____THREE______FOUR____SIX______ONE__ or gp_EGW__ZERO____THREE____NINE____EIGHT____FIVE______FOUR____SIX______ONE__ or gp_EGW__ONE____FIVE____ONE____ONE____EIGHT______FOUR____SIX______ONE__ or gp_EGW__ZERO____SEVEN____ZERO____SEVEN____EIGHT______FOUR____SIX______ONE__ or gp_EGV__NINE____ONE____TWO____FOUR____ONE______FOUR____SIX______ONE__ or gp_EGV__NINE____EIGHT____ONE____TWO____SIX______FOUR____SIX______ONE__ or gp_EGV__NINE____FIVE____TWO____SEVEN____ZERO______FOUR____SIX______ONE__ or gp_EGW__ZERO____ZERO____EIGHT____NINE____NINE______FOUR____SIX______ONE__ or gp_EGV__NINE____FIVE____SEVEN____EIGHT____EIGHT______FOUR____SIX______ONE__ or gp_EGV__NINE____EIGHT____TWO____SEVEN____SIX______FOUR____SIX______ONE__ or gp_EGW__ONE____ZERO____TWO____THREE____SIX______FOUR____SIX______ONE__ or gp_EGV__NINE____THREE____SEVEN____TWO____EIGHT______FOUR____SIX______ONE__ or gp_EGW__ONE____TWO____TWO____SIX____SEVEN______FOUR____SIX______ONE__ or gp_EGV__NINE____FOUR____EIGHT____FIVE____SIX______FOUR____SIX______ONE__ or gp_EGV__NINE____NINE____ZERO____FOUR____ONE______FOUR____SIX______ONE__ or gp_EGW__ZERO____SIX____ZERO____SIX____FIVE______FOUR____SIX______ONE__ or gp_EGW__ZERO____TWO____TWO____EIGHT____SIX______FOUR____SIX______ONE__ or gp_EGW__ZERO____TWO____THREE____TWO____ZERO______FOUR____SIX______ONE__ or gp_EGW__ZERO____FOUR____ONE____SIX____NINE______FOUR____SIX______ONE__ or gp_EGV__NINE____EIGHT____FOUR____SEVEN____FOUR______FOUR____SIX______ONE__ or gp_EGV__NINE____ONE____TWO____TWO____ZERO______FOUR____SIX______ONE__ or gp_EGW__ZERO____EIGHT____NINE____FOUR____ONE______FOUR____SIX______ONE__ or gp_EGW__ONE____FOUR____ONE____FIVE____ONE______FOUR____SIX______ONE__ or gp_EGW__ZERO____FOUR____THREE____TWO____EIGHT______FOUR____SIX______ONE__ or gp_EGW__ONE____THREE____FOUR____NINE____TWO______FOUR____SIX______ONE__ or gp_EGV__NINE____EIGHT____SIX____ZERO____SEVEN______FOUR____SIX______ONE__ or gp_EGW__ONE____ZERO____ONE____ZERO____ZERO______FOUR____SIX______ONE__ or gp_EGW__ZERO____ONE____SIX____SIX____ONE______FOUR____SIX______ONE__ or gp_EGW__ONE____THREE____THREE____ZERO____EIGHT______FOUR____SIX______ONE__ or gp_EGW__ONE____ONE____SEVEN____NINE____THREE______FOUR____SIX______ONE__ or gp_EGW__ONE____ONE____TWO____THREE____NINE______FOUR____SIX______ONE__ or gp_EGW__ZERO____EIGHT____FIVE____TWO____THREE______FOUR____SIX______ONE__ or gp_EGW__ZERO____TWO____ONE____NINE____NINE______FOUR____SIX______ONE__ or gp_EGW__ZERO____TWO____NINE____ZERO____THREE______FOUR____SIX______ONE__ or gp_EGV__NINE____SIX____SEVEN____TWO____NINE______FOUR____SIX______ONE__ or gp_EGV__NINE____FOUR____SIX____TWO____SIX______FOUR____SIX______ONE__ or gp_EGW__ZERO____THREE____SEVEN____ONE____SEVEN______FOUR____SIX______ONE__ or gp_EGV__NINE____SIX____EIGHT____SIX____NINE______FOUR____SIX______ONE__ or gp_EGV__NINE____FIVE____SEVEN____NINE____SEVEN______FOUR____SIX______ONE__ or gp_EGV__NINE____THREE____EIGHT____NINE____ONE______FOUR____SIX______ONE__ or gp_EGV__NINE____SIX____ONE____SEVEN____ONE______FOUR____SIX______ONE__ or gp_EGV__NINE____SEVEN____FIVE____EIGHT____THREE______FOUR____SIX______ONE__ or gp_EGW__ONE____TWO____SEVEN____EIGHT____ZERO______FOUR____SIX______ONE__ or gp_EGW__ONE____ONE____EIGHT____TWO____ZERO______FOUR____SIX______ONE__ or gp_EGV__NINE____FIVE____SEVEN____ZERO____SEVEN______FOUR____SIX______ONE__ or gp_EGV__NINE____ONE____TWO____EIGHT____ZERO______FOUR____SIX______ONE__ or gp_EGV__NINE____FOUR____ZERO____TWO____FOUR______FOUR____SIX______ONE__ or gp_EGV__NINE____SIX____ZERO____TWO____ONE______FOUR____SIX______ONE__ or gp_EGW__ZERO____FIVE____EIGHT____SEVEN____NINE______FOUR____SIX______ONE__ or gp_EGV__NINE____FIVE____THREE____FIVE____FOUR______FOUR____SIX______ONE__ or gp_EGW__ZERO____FIVE____FIVE____THREE____ZERO______FOUR____SIX______ONE__ or gp_EGW__ONE____ONE____ONE____SIX____ZERO______FOUR____SIX______ONE__ or gp_EGW__ONE____FOUR____ONE____EIGHT____THREE______FOUR____SIX______ONE__ or gp_EGV__NINE____ONE____EIGHT____TWO____EIGHT______FOUR____SIX______ONE__ or gp_EGV__NINE____NINE____EIGHT____FOUR____FIVE______FOUR____SIX______ONE__ or gp_EGV__NINE____EIGHT____ONE____ONE____SEVEN______FOUR____SIX______ONE__ or gp_EGV__NINE____EIGHT____SIX____TWO____FIVE______FOUR____SIX______ONE__ or gp_EGV__NINE____SEVEN____EIGHT____EIGHT____THREE______FOUR____SIX______ONE__ or gp_EGW__ZERO____THREE____SEVEN____EIGHT____EIGHT______FOUR____SIX______ONE__ or gp_EGW__ONE____TWO____THREE____NINE____FIVE______FOUR____SIX______ONE__ or gp_EGV__NINE____THREE____EIGHT____TWO____FIVE______FOUR____SIX______ONE__ or gp_EGV__NINE____SIX____TWO____FOUR____SEVEN______FOUR____SIX______ONE__ or gp_EGW__ZERO____SEVEN____SIX____FIVE____SEVEN______FOUR____SIX______ONE__ or gp_EGW__ZERO____FIVE____FIVE____ZERO____THREE______FOUR____SIX______ONE__ or gp_EGV__NINE____FIVE____SEVEN____TWO____NINE______FOUR____SIX______ONE__ or gp_EGV__NINE____ONE____EIGHT____SIX____ZERO______FOUR____SIX______ONE__ or gp_EGW__ZERO____SEVEN____TWO____SIX____SEVEN______FOUR____SIX______ONE__ or gp_EGW__ONE____ZERO____FOUR____FOUR____TWO______FOUR____SIX______ONE__ or gp_EGV__NINE____TWO____FOUR____EIGHT____ONE______FOUR____SIX______ONE__ or gp_EGW__ZERO____EIGHT____THREE____ZERO____EIGHT______FOUR____SIX______ONE__ or gp_EGW__ONE____ONE____THREE____ZERO____TWO______FOUR____SIX______ONE__ or gp_EGW__ZERO____FOUR____SEVEN____FOUR____SIX______FOUR____SIX______ONE__ or gp_EGW__ZERO____EIGHT____NINE____ONE____TWO______FOUR____SIX______ONE__ or gp_EGW__ONE____THREE____EIGHT____SIX____FIVE______FOUR____SIX______ONE__ or gp_EGW__ONE____ZERO____FOUR____ZERO____FIVE______FOUR____SIX______ONE__ or gp_EGW__ZERO____ZERO____FIVE____SIX____FIVE______FOUR____SIX______ONE__ or gp_EGV__NINE____TWO____FOUR____EIGHT____TWO______FOUR____SIX______ONE__ or gp_EGW__ONE____TWO____EIGHT____FOUR____FIVE______FOUR____SIX______ONE__ or gp_EGW__ZERO____TWO____FIVE____ONE____FIVE______FOUR____SIX______ONE__ or gp_EGV__NINE____ONE____FOUR____FIVE____SIX______FOUR____SIX______ONE__ or gp_EGW__ONE____TWO____NINE____TWO____ONE______FOUR____SIX______ONE__ or gp_EGW__ZERO____SIX____TWO____ONE____NINE______FOUR____SIX______ONE__ or gp_EGV__NINE____SIX____FOUR____TWO____EIGHT______FOUR____SIX______ONE__ or gp_EGW__ONE____ZERO____THREE____ZERO____ONE______FOUR____SIX______ONE__ or gp_EGV__NINE____FIVE____NINE____NINE____SIX______FOUR____SIX______ONE__ or gp_EGW__ZERO____EIGHT____SIX____FOUR____TWO______FOUR____SIX______ONE__ or gp_EGW__ZERO____FOUR____THREE____SEVEN____EIGHT______FOUR____SIX______ONE__ or gp_EGW__ONE____FIVE____THREE____ZERO____FIVE______FOUR____SIX______ONE__ or gp_EGV__NINE____SEVEN____FIVE____EIGHT____SEVEN______FOUR____SIX______ONE__ or gp_EGV__NINE____FIVE____SIX____FIVE____SEVEN______FOUR____SIX______ONE__ or gp_EGW__ZERO____FOUR____ONE____THREE____NINE______FOUR____SIX______ONE__ or gp_EGW__ONE____ZERO____EIGHT____SIX____SEVEN______FOUR____SIX______ONE__ or gp_EGW__ZERO____FIVE____ONE____EIGHT____THREE______FOUR____SIX______ONE__ or gp_EGW__ZERO____NINE____FOUR____SEVEN____EIGHT______FOUR____SIX______ONE__ or gp_EGW__ZERO____SIX____ZERO____SIX____SIX______FOUR____SIX______ONE__ or gp_EGW__ZERO____ONE____SEVEN____SIX____FIVE______FOUR____SIX______ONE__ or gp_EGV__NINE____TWO____ONE____FOUR____SEVEN______FOUR____SIX______ONE__ or gp_EGW__ONE____FOUR____FIVE____SIX____NINE______FOUR____SIX______ONE__ or gp_EGW__ONE____ZERO____SEVEN____SIX____SEVEN______FOUR____SIX______ONE__ or gp_EGW__ONE____FIVE____TWO____TWO____THREE______FOUR____SIX______ONE__ or gp_EGV__NINE____TWO____THREE____EIGHT____SIX______FOUR____SIX______ONE__ or gp_EGW__ZERO____ZERO____ZERO____FOUR____EIGHT______FOUR____SIX______ONE__ or gp_EGW__ZERO____THREE____ZERO____ONE____TWO______FOUR____SIX______ONE__ or gp_EGV__NINE____FIVE____SIX____TWO____SEVEN______FOUR____SIX______ONE__ or gp_EGW__ZERO____EIGHT____FOUR____NINE____SEVEN______FOUR____SIX______ONE__ or gp_EGV__NINE____ONE____SIX____SEVEN____NINE______FOUR____SIX______ONE__ or gp_EGV__NINE____SIX____EIGHT____ONE____FIVE______FOUR____SIX______ONE__ or gp_EGV__NINE____FOUR____FIVE____SEVEN____SEVEN______FOUR____SIX______ONE__ or gp_EGV__NINE____FOUR____THREE____NINE____SIX______FOUR____SIX______ONE__ or gp_EGV__NINE____SEVEN____ZERO____FOUR____FIVE______FOUR____SIX______ONE__ or gp_EGV__NINE____FIVE____THREE____TWO____EIGHT______FOUR____SIX______ONE__ or gp_EGW__ZERO____EIGHT____FIVE____TWO____FOUR______FOUR____SIX______ONE__ or gp_EGW__ZERO____SIX____SIX____SEVEN____ZERO______FOUR____SIX______ONE__ or gp_EGW__ZERO____FOUR____ONE____ONE____ZERO______FOUR____SIX______ONE__ or gp_EGV__NINE____FOUR____ZERO____SIX____FOUR______FOUR____SIX______ONE__ or gp_EGW__ZERO____NINE____ONE____ZERO____EIGHT______FOUR____SIX______ONE__ or gp_EGW__ZERO____THREE____SEVEN____NINE____ZERO______FOUR____SIX______ONE__ or gp_EGW__ZERO____FIVE____EIGHT____SEVEN____ZERO______FOUR____SIX______ONE__ or gp_EGV__NINE____SEVEN____EIGHT____SEVEN____SEVEN______FOUR____SIX______ONE__ or gp_EGW__ZERO____TWO____TWO____EIGHT____ZERO______FOUR____SIX______ONE__ or gp_EGW__ZERO____THREE____FOUR____FIVE____FIVE______FOUR____SIX______ONE__ or gp_EGW__ZERO____THREE____ZERO____NINE____TWO______FOUR____SIX______ONE__ or gp_EGV__NINE____FIVE____FIVE____TWO____SIX______FOUR____SIX______ONE__ or gp_EGW__ZERO____EIGHT____TWO____SEVEN____SIX______FOUR____SIX______ONE__ or gp_EGW__ZERO____EIGHT____FOUR____THREE____FIVE______FOUR____SIX______ONE__ or gp_EGW__ZERO____THREE____FIVE____ONE____FIVE______FOUR____SIX______ONE__ or gp_EGW__ZERO____FOUR____SIX____THREE____ZERO______FOUR____SIX______ONE__ or gp_EGW__ONE____THREE____THREE____NINE____EIGHT______FOUR____SIX______ONE__ or gp_EGW__ZERO____SIX____SIX____FIVE____ONE______FOUR____SIX______ONE__ or gp_EGV__NINE____THREE____TWO____ZERO____SEVEN______FOUR____SIX______ONE__ or gp_EGW__ZERO____TWO____SEVEN____NINE____ONE______FOUR____SIX______ONE__ or gp_EGW__ONE____ZERO____ZERO____ONE____NINE______FOUR____SIX______ONE__ or gp_EGW__ONE____ONE____SIX____TWO____ONE______FOUR____SIX______ONE__ or gp_EGW__ZERO____ONE____NINE____ZERO____ONE______FOUR____SIX______ONE__ or gp_EGW__ZERO____ZERO____FIVE____NINE____EIGHT______FOUR____SIX______ONE__ or gp_EGW__ZERO____SEVEN____TWO____ZERO____EIGHT______FOUR____SIX______ONE__ or gp_EGW__ZERO____ONE____TWO____THREE____SIX______FOUR____SIX______ONE__ or gp_EGW__ZERO____SEVEN____TWO____FIVE____FIVE______FOUR____SIX______ONE__ or gp_EGW__ONE____FIVE____TWO____FIVE____FOUR______FOUR____SIX______ONE__ or gp_EGV__NINE____SEVEN____THREE____NINE____ONE______FOUR____SIX______ONE__ or gp_EGW__ONE____THREE____THREE____EIGHT____ZERO______FOUR____SIX______ONE__ or gp_EGV__NINE____TWO____NINE____NINE____THREE______FOUR____SIX______ONE__ or gp_EGW__ONE____ZERO____FOUR____ZERO____FOUR______FOUR____SIX______ONE__ or gp_EGV__NINE____SEVEN____SEVEN____NINE____EIGHT______FOUR____SIX______ONE__ or gp_EGW__ONE____ZERO____FIVE____SEVEN____FIVE______FOUR____SIX______ONE__ or gp_EGW__ONE____THREE____EIGHT____SEVEN____ONE______FOUR____SIX______ONE__ or gp_EGV__NINE____TWO____SIX____NINE____ONE______FOUR____SIX______ONE__ or gp_EGW__ZERO____ZERO____ONE____FOUR____ZERO______FOUR____SIX______ONE__ or gp_EGV__NINE____THREE____ZERO____SIX____TWO______FOUR____SIX______ONE__ or gp_EGV__NINE____FIVE____THREE____ONE____SEVEN______FOUR____SIX______ONE__ or gp_EGW__ONE____FOUR____FOUR____ONE____ZERO______FOUR____SIX______ONE__ or gp_EGV__NINE____THREE____SIX____TWO____ZERO______FOUR____SIX______ONE__ or gp_EGW__ZERO____TWO____FIVE____THREE____TWO______FOUR____SIX______ONE__ or